M_barkeri_model_iMG746_trimmed (MathCancer/PhysiCell): genome-scale metabolic model of an organism or community that the file does not name
File M_barkeri_model_iMG746_trimmed.xml in the GitHub repository MathCancer/PhysiCell.

The model has 551 reactions, 459 metabolites and 546 genes. Metabolites by compartment: cytoplasm 419, extracellular 40.

Subsystems (reactions, genes):
- Vitamins Cofactor Biosynthesis: 80, 65
- Nucleotide Metabolism: 79, 48
- Transport: 53, 73
- Lipid Cell Wall Metabolism: 44, 30
- Exchange: 34, 0
- Central Metabolism: 31, 53
- Methanogenesis: 21, 113
- Tyrosine Tryptophan and Phenylalanine Metabolism: 20, 22
- Coenzyme B Biosynthesis: 17, 10
- Valine Leucine and Isoleucine Metabolism: 17, 19
- Tetrahydramethanopterin Biosynthesis: 17, 5
- GlycolysisGluconeogenesis: 15, 23
- Alanine and Aspartate Metabolism: 14, 19
- Other: 12, 21
- Methanofuran B Biosynthesis: 12, 0
- Histidine Metabolism: 11, 12
- Citric Acid Cycle: 9, 12
- Threonine and Lysine Metabolism: 9, 7
- Amino Acid Metabolism: 8, 10
- Coenzyme A Biosynthesis: 8, 5
- Arginine and Proline Metabolism: 7, 6
- Methionine Metabolism: 6, 8
- Coenzyme M Biosynthesis: 6, 5
- Glutamine Metabolism: 5, 7
- Glutamate metabolism: 4, 6
- Glycine and Serine Metabolism: 4, 6
- Cysteine Metabolism: 3, 5
- Glutamate Metabolism: 3, 5
- Proline Biosynthesis: 2, 1

Biomass reaction Mb Biomass function: 0.002664 2-O-3-hydroxy-phytanyl-3-O-phytanyl-sn-glycero-l-phosphoethanolamine + 0.009966 2-O-3-hydroxy-phytanyl-3-O-phytanyl-sn-glycerol-1-phospho-3-sn-glycerol + 0.013321 2-O-3-hydroxyl-phytanyl-3-O-phytanyl-sn-glycero-1-phospho-myo-inositol + 0.011347 2-O-3-hydroxy-phytanyl-3-O-phytanyl-sn-glycero-l-phosphoserine + 0.0001 Acetyl-CoA + 0.004713 Adenosylcobalamin-HBI + 0.554639 L-Alanine + 0.000987 AMP + 0.319404 L-Arginine + 0.260299 L-Asparagine + 0.260299 L-Aspartate + 65.1821 ATP + 6e-06 Coenzyme-A + 0.000501 coenzyme-b + 0.020656 coenzyme-m + 0.13607 CTP + 0.09887 L-Cysteine + 0.032661 dATP + 0.021215 dCTP + 0.021215 dGTP + 0.000691 2-3-O-phytanyl-sn-glycero-1-phosphoethanolamine + 0.000691 2-3-di-O-phytanyl-sn-glycerol-1-phospho-3-sn-glycerol + 0.002664 2-3-O-phytanyl-sn-glycero-1-phospho-myo-inositol + 0.001283 2-3-O-phytanyl-sn-glycero-1-phosphoserine + 0.032661 dTTP + 5e-06 coenzyme-F390-adenosine + 5e-06 coenzyme-F390-guanosine + 4e-05 coenzyme-ferredoxin-420-2-oxidized + 3e-05 coenzyme-ferredoxin-420-3 + 0.000401 coenzyme-ferredoxin-420-4 + 0.000301 coenzyme-ferredoxin-420-5 + 1e-05 coenzyme-ferredoxin-420-6 + 1e-06 coenzyme-ferredoxin-420-7 + 0.002005 coenzyme-F430 + 0.015985 glucosaminyl-archaetidyl-myo-inositol + 0.284177 L-Glutamine + 0.284177 L-Glutamate + 0.661502 Glycine + 0.012681 Glycogen + 0.219251 GTP + 59.2249 H2O + 0.023664 tetrahydrosarcinapterin + 0.102324 L-Histidine + 0.004638 sym-Homospermidine + 0.313681 L-Isoleucine + 0.486456 L-Leucine + 0.370516 L-Lysine + 0.165967 L-Methionine + 0.02 methanofuran-b + 0.002206 Nicotinamide-adenine-dinucleotide + 0.0001 Nicotinamide-adenine-dinucleotide--reduced + 0.0001 Nicotinamide-adenine-dinucleotide-phosphate + 0.000401 Nicotinamide-adenine-dinucleotide-phosphate--reduced + 0.20001 L-Phenylalanine + 0.238689 L-Proline + 0.025852 Putrescine + 0.232966 L-Serine + 3e-06 Succinyl-CoA + 0.0001 5-6-7-8-Tetrahydrofolate + 0.273915 L-Threonine + 0.061374 L-Tryptophan + 0.148897 L-Tyrosine + 0.146924 UTP + 0.456953 L-Valine + 0.000576 galactan + 0.024837 Poly-aceyl-D-galactosamine + 0.015919 Poly-glucuronic acid => 64.998 ADP + 64.9982 H + 65 Phosphate + 0.788198 Diphosphate